AGORA2 Stenotrophomonas maltophilia K279a: Geraniol degradation
Organism: Stenotrophomonas maltophilia K279a
3 reactions and 9 genes.

1. geranyl-diphosphate diphosphate-lyase [(3R)-linalool-forming] (GDPDPL)
   Geranyl diphosphate + H2O <-> (3R)-Linalool + Diphosphate  (cytosol)
   Genes: SMLT_RS00470 or WP_012478694.1

2. geranial:NAD+ oxidoreductase (GRNLOR)
   H2O + NAD+ + trans-Citral <-> Geranic acid + 2 H+ + NADH  (cytosol)
   Genes: SMLT_RS16310 or WP_012480893.1

3. 3-hydroxy-5-methylhex-4-enoyl-CoA:NAD+ oxidoreductase (HMHOR)
   3-Hydroxy-5-methylhex-4-enoyl-CoA + NAD+ <-> 5-Methyl-3-oxo-4-hexenoyl-CoA + H+ + NADH  (cytosol)
   Genes: WP_012480976.1 or WP_012479946.1 or SMLT_RS10605 or SMLT_RS09895 or SMLT_RS16940